cis-vaccenate biosynthesis in an organism or community that the file does not name
Subsystem of E_rectale_ATCC33656 (cumbof/muODE), a genome-scale metabolic model of an organism or community that the file does not name. It holds 71 reactions and 6 genes.

1. Dodecanoyl-[acyl-carrier protein]:malonyl-CoA C-acyltransferase(decarboxylating, oxoacyl- and enoyl-reducing) (rxn05324_c0), EC 1.3.1.9
   H+ + NADH + (2E)-Dodecenoyl-[acp] → NAD + Dodecanoyl-ACP  (cytosol)
   Genes: NC_012781_1_2789
   KEGG R04724; MetaNetX MNXR109080

2. dodecanoyl-[acyl-carrier-protein]:malonyl-[acyl-carrier-protein] C-acyltransferase (decarboxylating) (rxn05345_c0), EC 2.3.1.179, 2.3.1.41
   H+ + Dodecanoyl-ACP + Malonyl-acyl-carrierprotein- → CO2 + 3-oxotetradecanoyl-acp + ACP  (cytosol)
   Genes: NC_012781_1_2783 or NC_012781_1_2786 or NC_012781_1_2787
   KEGG R04726; MetaNetX MNXR109082

3. (3R)-3-Hydroxytetradecanoyl-[acyl-carrier-protein]:NADP+ oxidoreductase (rxn05342_c0), EC 1.1.1.100
   NADP + HMA ⇌ H+ + NADPH + 3-oxotetradecanoyl-acp  (cytosol)
   Genes: NC_012781_1_2787
   KEGG R04566; MetaNetX MNXR94944

4. Dodecanoyl-[acyl-carrier-protein] hydrolase (rxn06556_c0), EC 3.1.2.21
   H2O + Dodecanoyl-ACP → H+ + ACP + ddca  (cytosol)
   Genes: NC_012781_1_2631 or NC_012781_1_528
   KEGG R04014; MetaNetX MNXR108591

5. (3R)-3-Hydroxybutanoyl-[acyl-carrier-protein] hydro-lyase (rxn05329_c0), EC 4.2.1.59
   (R)-3-Hydroxybutanoyl-[acyl-carrier protein] → H2O + But-2-enoyl-[acyl-carrier protein]  (cytosol)
   KEGG R04428; MetaNetX MNXR94886

6. Butyryl-[acyl-carrier protein]:malonyl-CoA C-acyltransferase(decarboxylating, oxoacyl- and enoyl-reducing) (rxn05322_c0), EC 1.3.1.9
   H+ + NADH + But-2-enoyl-[acyl-carrier protein] → NAD + Butyryl-ACP  (cytosol)
   Genes: NC_012781_1_2789
   KEGG R04429; MetaNetX MNXR108883

7. butyryl-[acyl-carrier protein]:malonyl-[acyl-carrier-protein] C-acyltransferase (decarboxylating) (rxn05346_c0), EC 2.3.1.179, 2.3.1.41
   H+ + Butyryl-ACP + Malonyl-acyl-carrierprotein- → CO2 + 3-Oxohexanoyl-[acp] + ACP  (cytosol)
   Genes: NC_012781_1_2783 or NC_012781_1_2786 or NC_012781_1_2787
   KEGG R04952; MetaNetX MNXR109245

8. (3R)-3-Hydroxyhexanoyl-[acyl-carrier-protein]:NADP+ oxidoreductase (rxn05337_c0), EC 1.1.1.100
   NADP + D-3-Hydroxyhexanoyl-[acp] ⇌ H+ + NADPH + 3-Oxohexanoyl-[acp]  (cytosol)
   Genes: NC_012781_1_2787
   KEGG R04953; MetaNetX MNXR94952

9. 3-hydroxyacyl-[acyl-carrier-protein] dehydratase (n-C4:0) (rxn07981_c0), EC 4.2.1.59
   (R)-3-Hydroxyacyl-[acyl-carrier protein] ⇌ H2O + But-2-enoyl-[acyl-carrier protein]  (cytosol)

10. (3R)-3-Hydroxybutanoyl-[acyl-carrier-protein] hydro-lyase (rxn05330_c0), EC 2.3.1.85, 2.3.1.86
   D-3-Hydroxyhexanoyl-[acp] ⇌ H2O + (2E)-Hexenoyl-[acp]  (cytosol)
   Genes: NC_012781_1_2787
   KEGG R04954; MetaNetX MNXR94887

11. Hexanoyl-[acyl-carrier protein]:malonyl-CoA C-acyltransferase(decarboxylating, oxoacyl- and enoyl-reducing) (rxn05326_c0), EC 1.3.1.9
   H+ + NADH + (2E)-Hexenoyl-[acp] → NAD + Hexanoyl-ACP  (cytosol)
   Genes: NC_012781_1_2789
   KEGG R04955; MetaNetX MNXR109246

12. hexanoyl-[acyl-carrier protein]:malonyl-[acyl-carrier-protein] C-acyltransferase (decarboxylating) (rxn05350_c0), EC 2.3.1.179, 2.3.1.41
   H+ + Hexanoyl-ACP + Malonyl-acyl-carrierprotein- → CO2 + 3-oxooctanoyl-acp + ACP  (cytosol)
   Genes: NC_012781_1_2783 or NC_012781_1_2786 or NC_012781_1_2787
   KEGG R04957; MetaNetX MNXR109248

13. (3R)-3-Hydroxyoctanoyl-[acyl-carrier-protein]:NADP+ oxidoreductase (rxn05341_c0), EC 1.1.1.100
   NADP + (R)-3-Hydroxyoctanoyl-[acyl-carrier protein] ⇌ H+ + NADPH + 3-oxooctanoyl-acp  (cytosol)
   Genes: NC_012781_1_2787
   KEGG R04536; MetaNetX MNXR94953

14. (3R)-3-Hydroxypalmitoyl-[acyl-carrier-protein] hydro-lyase (rxn05332_c0), EC 2.3.1.85, 2.3.1.86
   R-3-hydroxypalmitoyl-acyl-carrierprotein- ⇌ H2O + (2E)-Hexadecenoyl-[acp]  (cytosol)
   Genes: NC_012781_1_2787
   KEGG R04544; MetaNetX MNXR94881

15. Hexadecanoyl-[acyl-carrier protein]:malonyl-CoA C-acyltransferase(decarboxylating, oxoacyl- and enoyl-reducing) (rxn05328_c0), EC 1.3.1.9
   H+ + NADH + (2E)-Hexadecenoyl-[acp] → NAD + hexadecanoyl-acp  (cytosol)
   Genes: NC_012781_1_2789
   KEGG R04969; MetaNetX MNXR109258

16. trans hexadecenoyl-[acp] reductase (rxn08392_c0), EC 1.3.1.9
   H+ + NADH + (2E)-Hexadecenoyl-[acp] → NAD + Palmitoyl-ACP  (cytosol)
   Genes: NC_012781_1_2789

17. (3R)-3-Hydroxybutanoyl-[acyl-carrier-protein] hydro-lyase (rxn05334_c0), EC 2.3.1.85, 2.3.1.86
   (R)-3-Hydroxyoctanoyl-[acyl-carrier protein] → H2O + (2E)-Octenoyl-[acp]  (cytosol)
   Genes: NC_012781_1_2787
   KEGG R04537; MetaNetX MNXR94888

18. Octanoyl-[acyl-carrier protein]:malonyl-CoA C-acyltransferase(decarboxylating, oxoacyl- and enoyl-reducing) (rxn05325_c0), EC 1.3.1.9
   H+ + NADH + (2E)-Octenoyl-[acp] → NAD + Octanoyl-ACP  (cytosol)
   Genes: NC_012781_1_2789
   KEGG R04958; MetaNetX MNXR109249

19. Octanoyl-[acyl-carrier protein]:malonyl-[acyl-carrier-protein] C-acyltransferase (decarboxylating) (rxn05343_c0), EC 2.3.1.179, 2.3.1.41
   H+ + Octanoyl-ACP + Malonyl-acyl-carrierprotein- → CO2 + 3-oxodecanoyl-acp + ACP  (cytosol)
   Genes: NC_012781_1_2783 or NC_012781_1_2786 or NC_012781_1_2787
   KEGG R04960; MetaNetX MNXR109251

20. (3R)-3-Hydroxydecanoyl-[acyl-carrier-protein]:NADP+ oxidoreductase (rxn05338_c0), EC 1.1.1.100
   H+ + NADPH + 3-oxodecanoyl-acp → NADP + (R)-3-Hydroxydecanoyl-[acyl-carrier protein]  (cytosol)
   Genes: NC_012781_1_2787
   KEGG R04534; MetaNetX MNXR94941

21. (3R)-3-Hydroxybutanoyl-[acyl-carrier-protein] hydro-lyase (rxn05333_c0), EC 2.3.1.85, 2.3.1.86
   (R)-3-Hydroxydecanoyl-[acyl-carrier protein] ⇌ H2O + (2E)-Decenoyl-[acp]  (cytosol)
   Genes: NC_012781_1_2787
   KEGG R04535; MetaNetX MNXR94876

22. Decanoyl-[acyl-carrier protein]:malonyl-CoA C-acyltransferase(decarboxylating, oxoacyl- and enoyl-reducing) (rxn05327_c0), EC 1.3.1.9
   H+ + NADH + (2E)-Decenoyl-[acp] → NAD + Decanoyl-ACP  (cytosol)
   Genes: NC_012781_1_2789
   KEGG R04961; MetaNetX MNXR109252

23. Decanoyl-[acyl-carrier protein]:malonyl-[acyl-carrier-protein] C-acyltransferase (decarboxylating) (rxn05348_c0), EC 2.3.1.179, 2.3.1.41
   H+ + Decanoyl-ACP + Malonyl-acyl-carrierprotein- → CO2 + 3-oxododecanoyl-acp + ACP  (cytosol)
   Genes: NC_012781_1_2783 or NC_012781_1_2786 or NC_012781_1_2787
   KEGG R04963; MetaNetX MNXR109254

24. (3R)-3-Hydroxydodecanoyl-[acyl-carrier-protein]:NADP+ oxidoreductase (rxn05340_c0), EC 1.1.1.100
   NADP + D-3-Hydroxydodecanoyl-[acp] ⇌ H+ + NADPH + 3-oxododecanoyl-acp  (cytosol)
   Genes: NC_012781_1_2787
   KEGG R04964; MetaNetX MNXR94942

25. fatty-acyl-ACP hydrolase (rxn08433_c0), EC 3.1.2.14
   H2O + Decanoyl-ACP → H+ + ACP + Decanoate  (cytosol)
   KEGG R08158; MetaNetX MNXR111735

26. fatty-acyl-ACP hydrolase (rxn08438_c0), EC 3.1.2.14
   H2O + Octanoyl-ACP → H+ + ACP + octanoate  (cytosol)
   KEGG R08157; MetaNetX MNXR111734

27. (3R)-3-Hydroxypalmitoyl-[acyl-carrier-protein] hydro-lyase (rxn05335_c0), EC 2.3.1.85, 2.3.1.86
   HMA ⇌ H2O + (2E)-Tetradecenoyl-[acp]  (cytosol)
   Genes: NC_012781_1_2787
   KEGG R04568; MetaNetX MNXR94879

28. Tetradecanoyl-[acyl-carrier protein]:malonyl-CoA C-acyltransferase(decarboxylating, oxoacyl- and enoyl-reducing) (rxn05323_c0), EC 1.3.1.9
   H+ + NADH + (2E)-Tetradecenoyl-[acp] → NAD + Myristoyl-ACP  (cytosol)
   Genes: NC_012781_1_2789
   KEGG R04966; MetaNetX MNXR109255

29. Tetradecanoyl-[acyl-carrier protein]:malonyl-[acyl-carrier-protein] C-acyltransferase (decarboxylating) (rxn05344_c0), EC 2.3.1.179, 2.3.1.41
   H+ + Myristoyl-ACP + Malonyl-acyl-carrierprotein- → CO2 + 3-oxohexadecanoyl-acp + ACP  (cytosol)
   Genes: NC_012781_1_2783 or NC_012781_1_2786 or NC_012781_1_2787
   KEGG R04968; MetaNetX MNXR109257

30. (3R)-3-Hydroxypalmitoyl-[acyl-carrier-protein]:NADP+ oxidoreductase (rxn05336_c0), EC 1.1.1.100
   NADP + R-3-hydroxypalmitoyl-acyl-carrierprotein- ⇌ H+ + NADPH + 3-oxohexadecanoyl-acp  (cytosol)
   Genes: NC_012781_1_2787
   KEGG R04543; MetaNetX MNXR94946

31. fatty-acyl-ACP hydrolase (rxn08434_c0), EC 3.1.2.14
   H2O + Myristoyl-ACP → H+ + ACP + Myristic acid  (cytosol)
   KEGG R08159; MetaNetX MNXR111736

32. (3R)-3-Hydroxybutanoyl-[acyl-carrier protein]:NADP+ oxidoreductase (rxn05339_c0), EC 1.1.1.100
   NADP + (R)-3-Hydroxybutanoyl-[acyl-carrier protein] ⇌ H+ + NADPH + Acetoacetyl-ACP  (cytosol)
   Genes: NC_012781_1_2787
   KEGG R04533; MetaNetX MNXR94951

33. Acyl-[acyl-carrier-protein]:malonyl-[acyl-carrier-protein] C-acyltransferase (decarboxylating) (rxn05347_c0), EC 2.3.1.179, 2.3.1.41
   H+ + Malonyl-acyl-carrierprotein- + Acetyl-ACP → CO2 + Acetoacetyl-ACP + ACP  (cytosol)
   Genes: NC_012781_1_2783 or NC_012781_1_2786 or NC_012781_1_2787
   KEGG R04355; MetaNetX MNXR100912

34. 4-methyl-3-oxo-hexanoyl-ACP:NADP+ oxidoreductase (rxn05360_c0), EC 1.1.1.100
   H+ + NADPH + 4-methyl-3-oxo-hexanoyl-ACP ⇌ NADP + 4-methyl-3-hydroxy-hexanoyl-ACP  (cytosol)
   Genes: NC_012781_1_2787

35. 6-methyl-3-oxo-octanoyl-ACP:NADP+ oxidoreductase (rxn05364_c0), EC 1.1.1.100
   H+ + NADPH + 6-methyl-3-oxo-octanoyl-ACP ⇌ NADP + 6-methyl-3-hydroxy-octanoyl-ACP  (cytosol)
   Genes: NC_012781_1_2787

36. 8-methyl-3-oxo-decanoyl-ACP:NADP+ oxidoreductase (rxn05368_c0), EC 1.1.1.100
   H+ + NADPH + 8-methyl-3-oxo-decanoyl-ACP ⇌ NADP + 8-methyl-3-hydroxy-decanoyl-ACP  (cytosol)
   Genes: NC_012781_1_2787

37. 10-methyl-3-oxo-dodecanoyl-ACP:NADP+ oxidoreductase (rxn05372_c0), EC 1.1.1.100
   H+ + NADPH + 10-methyl-3-oxo-dodecanoyl-ACP ⇌ NADP + 10-methyl-3-hydroxy-dodecanoyl-ACP  (cytosol)
   Genes: NC_012781_1_2787

38. 12-methyl-3-oxo-tetra-decanoyl-ACP:NADP+ oxidoreductase (rxn05376_c0), EC 1.1.1.100
   H+ + NADPH + 12-methyl-3-oxo-tetra-decanoyl-ACP ⇌ NADP + 12-methyl-3-hydroxy-tetra-decanoyl-ACP  (cytosol)
   Genes: NC_012781_1_2787

39. 14-methyl-3-oxo-hexa-decanoyl-ACP:NADP+ oxidoreductase (rxn05380_c0), EC 1.1.1.100
   H+ + NADPH + 14-methyl-3-oxo-hexa-decanoyl-ACP ⇌ NADP + 14-methyl-3-hydroxy-hexa-decanoyl-ACP  (cytosol)
   Genes: NC_012781_1_2787

40. 5-methyl-3-oxo-hexanoyl-ACP:NADP+ oxidoreductase (rxn05385_c0), EC 1.1.1.100
   H+ + NADPH + 5-methyl-3-oxo-hexanoyl-ACP ⇌ NADP + 5-methyl-3-hydroxy-hexanoyl-ACP  (cytosol)
   Genes: NC_012781_1_2787

41. 7-methyl-3-oxo-octanoyl-ACP:NADP+ oxidoreductase (rxn05389_c0), EC 1.1.1.100
   H+ + NADPH + 7-methyl-3-oxo-octanoyl-ACP ⇌ NADP + 7-methyl-3-hydroxy-octanoyl-ACP  (cytosol)
   Genes: NC_012781_1_2787

42. 9-methyl-3-oxo-decanoyl-ACP:NADP+ oxidoreductase (rxn05393_c0), EC 1.1.1.100
   H+ + NADPH + 9-methyl-3-oxo-decanoyl-ACP ⇌ NADP + 9-methyl-3-hydroxy-decanoyl-ACP  (cytosol)
   Genes: NC_012781_1_2787

43. 11-methyl-3-oxo-dodecanoyl-ACP:NADP+ oxidoreductase (rxn05397_c0), EC 1.1.1.100
   H+ + NADPH + 11-methyl-3-oxo-dodecanoyl-ACP ⇌ NADP + 11-methyl-3-hydroxy-dodecanoyl-ACP  (cytosol)
   Genes: NC_012781_1_2787

44. 13-methyl-3-oxo-tetra-decanoyl-ACP:NADP+ oxidoreductase (rxn05401_c0), EC 1.1.1.100
   H+ + NADPH + 13-methyl-3-oxo-tetra-decanoyl-ACP ⇌ NADP + 13-methyl-3-hydroxy-tetra-decanoyl-ACP  (cytosol)
   Genes: NC_012781_1_2787

45. 15-methyl-3-oxo-hexa-decanoyl-ACP:NADP+ oxidoreductase (rxn05405_c0), EC 1.1.1.100
   H+ + NADPH + 15-methyl-3-oxo-hexa-decanoyl-ACP ⇌ NADP + 15-methyl-3-hydroxy-hexa-decanoyl-ACP  (cytosol)
   Genes: NC_012781_1_2787

46. 4-methyl-3-oxo-pentanoyl-ACP:NADP+ oxidoreductase (rxn05410_c0), EC 1.1.1.100
   H+ + NADPH + 4-methyl-3-oxo-pentanoyl-ACP ⇌ NADP + 4-methyl-3-hydroxy-pentanoyl-ACP  (cytosol)
   Genes: NC_012781_1_2787

47. 6-methyl-3-oxo-heptanoyl-ACP:NADP+ oxidoreductase (rxn05414_c0), EC 1.1.1.100
   H+ + NADPH + 6-methyl-3-oxo-heptanoyl-ACP ⇌ NADP + 6-methyl-3-hydroxy-heptanoyl-ACP  (cytosol)
   Genes: NC_012781_1_2787

48. 8-methyl-3-oxo-nonanoyl-ACP:NADP+ oxidoreductase (rxn05418_c0), EC 1.1.1.100
   H+ + NADPH + 8-methyl-3-oxo-nonanoyl-ACP ⇌ NADP + 8-methyl-3-hydroxy-nonanoyl-ACP  (cytosol)
   Genes: NC_012781_1_2787

49. 10-methyl-3-oxo-undecanoyl-ACP:NADP+ oxidoreductase (rxn05422_c0), EC 1.1.1.100
   H+ + NADPH + 10-methyl-3-oxo-undecanoyl-ACP ⇌ NADP + 10-methyl-3-hydroxy-undecanoyl-ACP  (cytosol)
   Genes: NC_012781_1_2787

50. 12-methyl-3-oxo-tridecanoyl-ACP:NADP+ oxidoreductase (rxn05426_c0), EC 1.1.1.100
   H+ + NADPH + 12-methyl-3-oxo-tridecanoyl-ACP ⇌ NADP + 12-methyl-3-hydroxy-tridecanoyl-ACP  (cytosol)
   Genes: NC_012781_1_2787

51. 14-methyl-3-oxo-pentadecanoyl-ACP:NADP+ oxidoreductase (rxn05430_c0), EC 1.1.1.100
   H+ + NADPH + 14-methyl-3-oxo-pentadecanoyl-ACP ⇌ NADP + 14-methyl-3-hydroxy-pentadecanoyl-ACP  (cytosol)
   Genes: NC_012781_1_2787

52. 3-Hydroxyoctodecanoyl-ACP:NADP+ oxidoreductase (rxn05461_c0), EC 1.1.1.100
   H+ + NADPH + 3-Oxooctodecanoyl-ACP ⇌ NADP + 3-Hydroxyoctodecanoyl-ACP  (cytosol)
   Genes: NC_012781_1_2787

53. acyl-[acyl-carrier-protein]:NAD+ oxidoreductase (rxn05994_c0), EC 1.3.1.9
   H+ + NADH + trans-2,3-Dehydroacyl-[acyl-carrier protein] → NAD + Acyl-[acyl-carrier protein]  (cytosol)
   Genes: NC_012781_1_2789
   KEGG R01403; MetaNetX MNXR106970

54. (3R)-3-Hydroxypalmitoyl-[acyl-carrier protein] hydro-lyase (rxn06698_c0), EC 4.2.1.59
   R-3-hydroxypalmitoyl-acyl-carrierprotein- ⇌ H2O + 2-Hexadecenoyl-[acyl-carrier protein]  (cytosol)

55. rxn07579 (rxn07579_c0), EC 1.3.1.9
   H+ + NADH + (2E)-Octadecenoyl-[acp] → NAD + Stearoyl-[acyl-carrier protein]  (cytosol)
   Genes: NC_012781_1_2789
   KEGG R07765; MetaNetX MNXR111353

56. RXN-9548 (rxn34724_c0), EC 3.1.2.14
   H2O + Stearoyl-[acyl-carrier protein] → H+ + ACP + ocdca  (cytosol)

57. 3-oxoacyl-[acyl-carrier-protein] reductase (n-C12:1) (rxn07987_c0), EC 1.1.1.100
   H+ + NADPH + 3-oxo-cis-dodec-5-enoyl-[acyl-carrier protein] ⇌ NADP + (R)-3-hydroxy-cis-dodec-5-enoyl-[acyl-carrier protein]  (cytosol)
   Genes: NC_012781_1_2787

58. 3-hydroxyacyl-[acyl-carrier-protein] dehydratase (n-C12:1) (rxn07976_c0), EC 4.2.1.59
   (R)-3-hydroxy-cis-dodec-5-enoyl-[acyl-carrier protein] → H2O + trans-3-cis-5-dodecenoyl-[acyl-carrier protein]  (cytosol)

59. enoyl-[acyl-carrier-protein] reductase (NADH) (n-C12:1) (rxn08386_c0), EC 1.3.1.9
   H+ + NADH + trans-3-cis-5-dodecenoyl-[acyl-carrier protein] ⇌ NAD + cis-dodec-5-enoyl-[acyl-carrier protein]  (cytosol)
   Genes: NC_012781_1_2789

60. 3-oxoacyl-[acyl-carrier-protein] reductase (n-C14:1) (rxn07989_c0), EC 1.1.1.100
   H+ + NADPH + 3-oxo-cis-myristol-7-eoyl-[acyl-carrier protein] ⇌ NADP + (R)-3-hydroxy-cis-myristol-7-eoyl-[acyl-carrier protein]  (cytosol)
   Genes: NC_012781_1_2787

61. 3-hydroxyacyl-[acyl-carrier-protein] dehydratase (n-C14:1) (rxn07977_c0), EC 4.2.1.59
   (R)-3-hydroxy-cis-myristol-7-eoyl-[acyl-carrier protein] → H2O + trans-3-cis-7-myristoleoyl-[acyl-carrier protein]  (cytosol)

62. enoyl-[acyl-carrier-protein] reductase (NADH) (n-C14:1) (rxn08390_c0), EC 1.3.1.9
   H+ + NADH + trans-3-cis-7-myristoleoyl-[acyl-carrier protein] ⇌ NAD + Tetradecenoyl-ACP  (cytosol)
   Genes: NC_012781_1_2789

63. 3-oxoacyl-[acyl-carrier-protein] reductase (n-C16:1) (rxn07991_c0), EC 1.1.1.100
   H+ + NADPH + 3-oxo-cis-palm-9-eoyl-[acyl-carrier protein] ⇌ NADP + (R)-3-hydroxy-cis-palm-9-eoyl-[acyl-carrier protein]  (cytosol)
   Genes: NC_012781_1_2787

64. 3-hydroxyacyl-[acyl-carrier-protein] dehydratase (n-C16:1) (rxn07978_c0), EC 4.2.1.59
   (R)-3-hydroxy-cis-palm-9-eoyl-[acyl-carrier protein] → H2O + trans-3-cis-9-palmitoleoyl-[acyl-carrier protein]  (cytosol)

65. enoyl-[acyl-carrier-protein] reductase (NADH) (n-C16:1) (rxn08394_c0), EC 1.3.1.9
   H+ + NADH + trans-3-cis-9-palmitoleoyl-[acyl-carrier protein] ⇌ NAD + Hexadecenoyl-ACP  (cytosol)
   Genes: NC_012781_1_2789

66. 3-oxoacyl-[acyl-carrier-protein] reductase (n-C18:0) (rxn07992_c0), EC 1.1.1.100
   H+ + NADPH + 3-Oxooctadecanoyl-[acyl-carrier protein] ⇌ NADP + R-3-Hydroxyoctadecanoyl-acyl-carrierprotein-  (cytosol)
   Genes: NC_012781_1_2787

67. 3-hydroxyacyl-[acyl-carrier-protein] dehydratase (n-C18:0) (rxn07979_c0), EC 4.2.1.59
   R-3-Hydroxyoctadecanoyl-acyl-carrierprotein- → H2O + trans-octadec-2-enoyl-[acyl-carrier protein]  (cytosol)
   KEGG R07764; MetaNetX MNXR94883

68. 3-oxoacyl-[acyl-carrier-protein] reductase (n-C18:1) (rxn07993_c0), EC 1.1.1.100
   H+ + NADPH + 3-oxo-cis-vacc-11-enoyl-[acyl-carrier protein] ⇌ NADP + (R)-3-hydroxy-cis-vacc-11-enoyl-[acyl-carrier protein]  (cytosol)
   Genes: NC_012781_1_2787

69. 3-hydroxyacyl-[acyl-carrier-protein] dehydratase (n-C18:1) (rxn07980_c0), EC 4.2.1.59
   (R)-3-hydroxy-cis-vacc-11-enoyl-[acyl-carrier protein] → H2O + trans-3-cis-11-vacceoyl-[acyl-carrier protein]  (cytosol)

70. enoyl-[acyl-carrier-protein] reductase (NADH) (n-C18:1) (rxn08398_c0), EC 1.3.1.9
   H+ + NADH + trans-3-cis-11-vacceoyl-[acyl-carrier protein] ⇌ NAD + Octadecenoyl-ACP  (cytosol)
   Genes: NC_012781_1_2789

71. fatty-acyl-ACP hydrolase (rxn09456_c0), EC 3.1.2.14
   H2O + Octadecanoyl-ACP → H+ + ACP + ocdca  (cytosol)

Genes: NC_012781_1_2789, NC_012781_1_2787, NC_012781_1_2783, NC_012781_1_2786, NC_012781_1_2631, NC_012781_1_528